Fatty Acid Degradation in an organism or community that the file does not name
Subsystem of bc1002 (lanl/metconsin), a genome-scale metabolic model of an organism or community that the file does not name. It holds 9 reactions and 8 genes.
The model file names no subsystems; reactions are grouped by the subsystem or pathway that their identifiers have in BiGG, VMH, KEGG or MetaCyc, so a group may be only a fragment of its pathway.

reaction | equation | compartment | EC | gene rule | PMID
Acetyl-CoA:acetyl-CoA C-acetyltransferase | 2 Acetyl-CoA -> CoA + Acetoacetyl-CoA | cytosol | 2.3.1.9 | MAKIAIDN_01528 or MAKIAIDN_03383 | -
Octanoyl-CoA:oxygen 2-oxidoreductase | FAD + H+ + Octanoyl-CoA <-> FADH2 + (2E)-Octenoyl-CoA | cytosol | 1.3.99.3, 1.3.3.6, 1.3.99.-, 1.3.99.13 | MAKIAIDN_03841 and MAKIAIDN_00062 and MAKIAIDN_03337 and MAKIAIDN_02834 and MAKIAIDN_01678 and MAKIAIDN_04236 | -
Lauroyl-CoA:(acceptor) 2,3-oxidoreductase | FAD + H+ + Lauroyl-CoA <-> FADH2 + (2E)-Dodecenoyl-CoA | cytosol | 1.3.99.3, 1.3.3.6, 1.3.99.-, 1.3.99.13 | MAKIAIDN_03841 and MAKIAIDN_00062 and MAKIAIDN_03337 and MAKIAIDN_02834 and MAKIAIDN_01678 and MAKIAIDN_04236 | -
Decanoyl-CoA:(acceptor) 2,3-oxidoreductase | FAD + H+ + Decanoyl-CoA <-> FADH2 + (2E)-Decenoyl-CoA | cytosol | 1.3.99.3, 1.3.3.6, 1.3.99.-, 1.3.99.13 | MAKIAIDN_03841 and MAKIAIDN_00062 and MAKIAIDN_03337 and MAKIAIDN_02834 and MAKIAIDN_01678 and MAKIAIDN_04236 | -
Glutaryl-CoA:(acceptor) 2,3-oxidoreductase (decarboxylating) | FAD + H+ + Glutaryl-CoA -> CO2 + Crotonyl-CoA + FADH2 | cytosol | 1.3.99.7 | MAKIAIDN_03841 and MAKIAIDN_00062 and MAKIAIDN_03337 and MAKIAIDN_02834 and MAKIAIDN_01678 and MAKIAIDN_04236 | -
Butanoyl-CoA:oxygen 2-oxidoreductase | Crotonyl-CoA + FADH2 -> FAD + H+ + Butyryl-CoA | cytosol | 1.3.8.1, 1.3.99.2, 1.3.99.3, 1.3.99.-, 1.3.3.6 | MAKIAIDN_03841 and MAKIAIDN_00062 and MAKIAIDN_03337 and MAKIAIDN_02834 and MAKIAIDN_01678 and MAKIAIDN_04236 | -
Tetradecanoyl-CoA:(acceptor) 2,3-oxidoreductase | FAD + H+ + Myristoyl-CoA <-> FADH2 + (2E)-Tetradecenoyl-CoA | cytosol | 1.3.99.3, 1.3.3.6, 1.3.99.-, 1.3.99.13 | MAKIAIDN_03841 and MAKIAIDN_00062 and MAKIAIDN_03337 and MAKIAIDN_02834 and MAKIAIDN_01678 and MAKIAIDN_04236 | -
Palmitoyl-CoA:oxygen 2-oxidoreductase | FAD + H+ + Palmitoyl-CoA <-> FADH2 + (2E)-Hexadecenoyl-CoA | cytosol | 1.3.99.13, 1.3.99.3, 1.3.99.-, 1.3.3.6, 1.3.8.9 | MAKIAIDN_03841 and MAKIAIDN_00062 and MAKIAIDN_03337 and MAKIAIDN_02834 and MAKIAIDN_01678 and MAKIAIDN_04236 | -
Hexanoyl-CoA:(acceptor) 2,3-oxidoreductase | FAD + H+ + Hexanoyl-CoA <-> FADH2 + (2E)-Hexenoyl-CoA | cytosol | 1.3.99.13, 1.3.8.1, 1.3.99.3, 1.3.99.-, 1.3.3.6 | MAKIAIDN_03841 and MAKIAIDN_00062 and MAKIAIDN_03337 and MAKIAIDN_02834 and MAKIAIDN_01678 and MAKIAIDN_04236 | -